M_xanthus_V4_efflux_P_Caulobacter (BondonMickael/M_xanthus-E_coli-Predation): Arginine and proline metabolism
Organism: an organism or community that the file does not name
28 reactions and 66 genes.
The model file names no subsystems; reactions are grouped by the subsystem or pathway that their identifiers have in BiGG, VMH, KEGG or MetaCyc, so a group may be only a fragment of its pathway.

1. trans-4-Hydroxy-L-proline 2-epimerase, EC 5.1.1.8
   trans-4-Hydroxy-L-proline ⇌ cis-4-Hydroxy-D-proline  (cytosol)
   Genes: MXAN_6199
   Rhea 21153, 21155; KEGG R03296; MetaNetX MNXR108081

2. cis-4-Hydroxy-D-proline:oxygen oxidoreductase (deaminating), EC 1.4.3.3
   cis-4-Hydroxy-D-proline + O2 → 1-Pyrroline-4-hydroxy-2-carboxylate + H2O2 + H+  (cytosol)
   Genes: MXAN_6200
   KEGG R04221; MetaNetX MNXR108742

3. 1-Pyrroline-4-hydroxy-2-carboxylate aminohydrolase (decyclizing), EC 3.5.4.22
   1-Pyrroline-4-hydroxy-2-carboxylate + H2O + H+ ⇌ 2,5-Dioxopentanoate + NH3  (cytosol)
   Genes: MXAN_6203
   Rhea 10561, 10563; KEGG R02280; MetaNetX MNXR107426

4. N2-Acetyl-L-ornithine:2-oxoglutarate aminotransferase, EC 2.6.1.11
   N-Acetylornithine + 2-Oxoglutarate ⇌ 2-Acetamido-5-oxopentanoate + L-Glutamate  (cytosol)
   Genes: MXAN_3014
   Rhea 18052; KEGG R02283; MetaNetX MNXR95388

5. N-acetyl-L-glutamate-5-semialdehyde:NADP+ 5-oxidoreductase (phosphrylating) [c], EC 1.2.1.38
   2-Acetamido-5-oxopentanoate + NADP + Phosphate ⇌ n-acetylglutamyl-phosphate + H+ + NADPH  (cytosol)
   Genes: MXAN_5110
   Rhea 21591; KEGG R03443; MetaNetX MNXR95530

6. ATP:N-acetyl-L-glutamate 5-phosphotransferase, EC 2.7.2.8
   N-Acetyl-L-glutamate + ATP ⇌ n-acetylglutamyl-phosphate + ADP  (cytosol)
   Genes: MXAN_5105 or MXAN_5105
   Rhea 14632; KEGG R02649; MetaNetX MNXR95256

7. ATP:L-glutamate 5-phosphotransferase, EC 2.7.2.11
   ATP + L-Glutamate → ADP + L-Glutamyl 5-phosphate  (cytosol)
   Genes: MXAN_1357
   Rhea 14878, 14880; KEGG R00239; MetaNetX MNXR100277

8. [L-glutamate-5-semialdehyde:NADP+ 5-oxidoreductase (phosphorylating)], EC 1.2.1.41
   L-Glutamyl 5-phosphate + H+ + NADPH ⇌ L-Glutamate5-semialdehyde + NADP + Phosphate  (cytosol)
   Genes: xx

9. L-Ornithine:2-oxo-acid aminotransferase, EC 2.6.1.13
   2-Oxoglutarate + Ornithine ⇌ L-Glutamate5-semialdehyde + L-Glutamate  (cytosol)
   Genes: MXAN_7377
   Rhea 25163; KEGG R00667; MetaNetX MNXR102220

10. L-Glutamate 5-semialdehyde:NAD+ oxidoreductase, EC 1.5.1.12, 1.2.1.88
   L-Glutamate5-semialdehyde + H2O + NAD → L-Glutamate + 2 H+ + NADH  (cytosol)
   Genes: MXAN_5891 or MXAN_5891
   Rhea 30236, 30238; KEGG R00245; MetaNetX MNXR103352

11. Acetyl-CoA:L-glutamate N-acetyltransferase, EC 2.3.1.1
   Acetyl-CoA + L-Glutamate → N-Acetyl-L-glutamate + CoA + H+  (cytosol)
   Genes: MXAN_3222 and MXAN_4010 and MXAN_4576 and MXAN_5465 and MXAN_1686 and MXAN_1062 and MXAN_5851 and MXAN_1633 and MXAN_2367 and MXAN_6984 and MXAN_3661 and MXAN_3054 and MXAN_4161 and MXAN_6704 and MXAN_6182 and MXAN_2615 and MXAN_3980 and MXAN_1523 and MXAN_2839 and MXAN_5385 and MXAN_0262 and MXAN_5917 and MXAN_4594 and MXAN_1390 and MXAN_1237 and MXAN_1079 and MXAN_4566 and MXAN_6424 and MXAN_0517 and MXAN_4417 and MXAN_5306 and MXAN_3439 and MXAN_0112 and MXAN_0328 and MXAN_1748 and MXAN_2329
   Rhea 24295; KEGG R00259; MetaNetX MNXR95259

12. L-glutamate 5-semialdehyde dehydratase (spontaneous)
   L-Glutamate5-semialdehyde → 1-Pyrroline-5-carboxylate + H2O + H+  (cytosol)
   Rhea 28237; KEGG R03314; MetaNetX MNXR99897, MNXR139188

13. Proline dehydrogenase, EC 1.5.99.8
   FAD + L-Proline ⇌ 1-Pyrroline-5-carboxylate + FADH2  (cytosol)
   Genes: MXAN_7405
   KEGG R10507; MetaNetX MNXR139796, MNXR103187

14. 4-Guanidinobutanamide amidohydrolase, EC 3.5.1.4
   4-Guanidinobutanamide + H2O → 4-Guanidinobutanoate + NH3  (cytosol)
   Genes: MXAN_2064
   Rhea 34378, 34376; KEGG R03180; MetaNetX MNXR95812

15. carbamoyl-phosphate:N2-acetyl-L-ornithine carbamoyltransferase, EC 2.1.3.9
   N-Acetylornithine + Carbamoylphosphate → N-Acetyl-L-citrulline + H+ + Phosphate  (cytosol)
   Genes: MXAN_5104
   Rhea 18612; KEGG R07245; MetaNetX MNXR110930

16. N-acetyl-L-citrulline amidohydrolase, EC 3.5.1.16
   N-Acetyl-L-citrulline + H2O ⇌ Acetate + Citrulline  (cytosol)
   Genes: (MXAN_0255 and MXAN_1012) or MXAN_5106
   KEGG R09107; MetaNetX MNXR112547

17. N2-Acetyl-L-ornithine amidohydrolase, EC 3.5.1.16, 3.5.1.14
   N-Acetylornithine + H2O ⇌ Acetate + Ornithine  (cytosol)
   Genes: (MXAN_0255 and MXAN_1012) or MXAN_5106
   Rhea 15944; KEGG R00669; MetaNetX MNXR95377

18. L-ornithine ammonia-lyase (cyclizing; L-proline-forming) [c], EC 4.3.1.12
   Ornithine → NH3 + L-Proline  (cytosol)
   Genes: MXAN_7463 and MXAN_7058
   Rhea 24369, 24371; KEGG R00671; MetaNetX MNXR102218

19. Carbamoyl-phosphate:L-ornithine carbamoyltransferase, EC 2.1.3.3
   Carbamoylphosphate + Ornithine → Citrulline + H+ + Phosphate  (cytosol)
   Genes: MXAN_5104
   Rhea 19516; KEGG R01398; MetaNetX MNXR141874, MNXR102137

20. L-ornithine carboxy-lyase (putrescine-forming), EC 4.1.1.17
   H+ + Ornithine → CO2 + Putrescine  (cytosol)
   Rhea 22967, 22965; KEGG R00670; MetaNetX MNXR102209

21. L-Arginine amidinohydrolase, EC 3.5.3.1
   Ornithine + Urea ⇌ L-Arginine + H2O  (cytosol)
   Genes: xx

22. L-Arginine iminohydrolase, EC 3.5.3.6
   L-Arginine + H2O → Citrulline + NH3  (cytosol)
   Genes: MXAN_4401
   Rhea 19600; KEGG R00552; MetaNetX MNXR95941, MNXR141840

23. L-arginine carboxy-lyase (agmatine-forming) [c], EC 4.1.1.19
   L-Arginine + H+ → Agmatine + CO2  (cytosol)
   Genes: MXAN_2742 or MXAN_2742
   Rhea 17644; KEGG R00566; MetaNetX MNXR95940

24. Agmatine amidinohydrolase, EC 3.5.3.11
   Agmatine + H2O → Putrescine + Urea  (cytosol)
   Genes: MXAN_4431
   Rhea 13932; KEGG R01157; MetaNetX MNXR95554

25. succinyl-CoA:L-arginine N2-succinyltransferase, EC 2.3.1.109
   L-Arginine + Succinyl-CoA → CoA + H+ + N2-Succinyl-L-arginine  (cytosol)
   Genes: MXAN_6454
   Rhea 15188; KEGG R00832; MetaNetX MNXR96115

26. N2-succinyl-L-arginine iminohydrolase (decarboxylating), EC 3.5.3.23, 2.6.1.69
   2 H2O + 2 H+ + N2-Succinyl-L-arginine → CO2 + 2 NH3 + N2-Succinyl-L-ornithine  (cytosol)
   Genes: MXAN_1056
   Rhea 19536, 19534; KEGG R04189; MetaNetX MNXR104239

27. 4-Aminobutyraldehyde:NAD+ oxidoreductase, EC 1.2.1.3
   4-Aminobutanal + H2O + NADP ⇌ GABA + 2 H+ + NADPH  (cytosol)
   Genes: MXAN_0625 and MXAN_6986 and MXAN_2841 and MXAN_7391 and MXAN_5040 and MXAN_0626 and MXAN_2844
   Rhea 30806; KEGG R01986; MetaNetX MNXR94991

28. 4-aminobutanal:NAD+ 1-oxidoreductase, EC 1.2.1.19, 1.2.1.-, 1.2.1.3
   4-Aminobutanal + H2O + NAD ⇌ GABA + 2 H+ + NADH  (cytosol)
   Genes: MXAN_0625 and MXAN_6986 and MXAN_2841 and MXAN_7391 and MXAN_5040 and MXAN_0626 and MXAN_2844
   Rhea 19108, 19106; KEGG R02549; MetaNetX MNXR95191